One subsystem of Path2Models BMID000000142133, a genome-scale metabolic model of Caldisphaera lagunensis (strain DSM 15908 / JCM 11604 / IC-154): 2 reactions and 2 genes.
The model assigns no subsystems; reactions are grouped by the KEGG pathway of their KEGG reaction, so a group may be only a fragment of its pathway. Arrows are two-way because the pipeline did not curate directions.

- H(+) + CMP + 3-(3-sn-phosphatidyl)-sn-glycerol 1-phosphate <=> a CDP-diacylglycerol + sn-glycerol 3-phosphate(2-) in the intracellular. CDP-diacylglycerol:sn-glycerol-3-phosphate 3-phosphatidyltransferase (EC 2.7.8.5), encoded by pgsA [Calag_1029]. KEGG R01801.
- H(+) + sn-glycerol 3-phosphate(2-) + FAD <=> H(+) + FADH2 + glycerone phosphate in the intracellular. sn-Glycerol-3-phosphate:(acceptor) 2-oxidoreductase (EC 1.1.5.3, 1.1.99.5), encoded by CALAG_RS00930 [Calag_0193]. KEGG R00848.

Subsystem: Glycerophospholipid metabolism